A KEGG organism pathway
Organism: Shewanella sp. Pdp11 (Prokaryotes > Bacteria > other Gammaproteobacteria > Shewanella)
Genes are placed on KEGG's reference pathway by orthology. The organism may not use every step.
Only part of this genome's gene assignments is listed here.

Genes
  AYJ58_00690: phospho-N-acetylmuramoyl-pentapeptide-transferase [K01000; EC 2.7.8.13]
  alr (AYJ58_06190): alanine racemase [K01775; EC 5.1.1.1]
  murG (AYJ58_00675): UDP-N-acetylglucosamine--N-acetylmuramyl-(pentapeptide) pyrophosphoryl-undecaprenol N-acetylglucosamine transferase [K02563; EC 2.4.1.227]

This pathway is Vancomycin resistance - Shewanella sp. Pdp11.
KEGG pathway shep01502
Class: Human Diseases > Drug resistance: antimicrobial
